One subsystem of KBase model GCF_000021545.1, a genome-scale metabolic model of Sulfurihydrogenibium azorense Az-Fu1: 3 reactions and 3 genes.
The model file names no subsystems; reactions are grouped by the subsystem or pathway that their identifiers have in BiGG, VMH, KEGG or MetaCyc, so a group may be only a fragment of its pathway.

- L-Aspartate + H+ -> CO2 + beta-Alanine in the cytosol. L-aspartate 1-carboxy-lyase (beta-alanine-forming) (EC 4.1.1.11, 4.1.1.15), encoded by SULAZ_RS06705.
- NADH + 2 H+ + beta-Alanine <-> H2O + NAD + 3-Aminopropanal in the cytosol. 3-aminopropanal:NAD+ oxidoreductase (EC 1.2.1.-, 1.2.1.19, 1.2.1.3), encoded by SULAZ_RS00135.
- ATP + beta-Alanine + Pantoate -> PPi + AMP + 2 H+ + PAN in the cytosol. (R)-Pantoate:beta-alanine ligase (AMP-forming) (EC 6.3.2.1), encoded by SULAZ_RS00080.

Subsystem: beta-Alanine metabolism